Membrane Lipid Metabolism in Escherichia coli (genome 562.15111)
Subsystem of BiGGr 562_15111, a genome-scale metabolic model of Escherichia coli (genome 562.15111). It holds 29 reactions and 9 genes.
The model file names no subsystems; reactions are grouped by the subsystem or pathway that their identifiers have in BiGG, VMH, KEGG or MetaCyc, so a group may be only a fragment of its pathway.

1. 3-cis-2-trans-enoyl-CoA isomerase, EC 5.3.3.8
   oleoyl-CoA(4-) ⇌ trans-2-octadecenoyl-CoA(4-)  (cytosol)
   Genes: MPCEIHND_01860

2. 3-hydroxyacyl-CoA dehydratase (3-hydroxyoctadecanoyl-CoA), EC 4.2.1.134, 4.2.1.17
   (3S)-3-hydroxyoctadecanoyl-CoA(4-) ⇌ H2O + trans-2-octadecenoyl-CoA(4-)  (cytosol)
   Genes: MPCEIHND_00344 or MPCEIHND_01860

3. 3-cis-2-trans-enoyl-CoA isomerase, EC 5.3.3.8
   (9Z)-myristoleoyl-CoA(4-) ⇌ trans-tetradec-2-enoyl-CoA(4-)  (cytosol)
   Genes: MPCEIHND_01860

4. 3-hydroxyacyl-CoA dehydratase (3-hydroxytetradecanoyl-CoA), EC 4.2.1.17, 4.2.1.74
   (S)-3-hydroxytetradecanoyl-CoA(4-) ⇌ H2O + trans-tetradec-2-enoyl-CoA(4-)  (cytosol)
   Genes: MPCEIHND_00344 or MPCEIHND_01860

5. 3-cis-2-trans-enoyl-CoA isomerase, EC 5.3.3.8
   palmitoleoyl-CoA(4-) ⇌ (E)-hexadec-2-enoyl-CoA(4-)  (cytosol)
   Genes: MPCEIHND_01860

6. 3-hydroxyacyl-CoA dehydratase (3-hydroxyhexadecanoyl-CoA), EC 4.2.1.17, 4.2.1.74
   (S)-3-hydroxypalmitoyl-CoA(4-) ⇌ H2O + (E)-hexadec-2-enoyl-CoA(4-)  (cytosol)
   Genes: MPCEIHND_00344 or MPCEIHND_01860

7. 3-hydroxyacyl-CoA dehydratase (3-hydroxydecanoyl-CoA), EC 4.2.1.17, 4.2.1.74
   (S)-3-hydroxydecanoyl-CoA(4-) ⇌ trans-dec-2-enoyl-CoA(4-) + H2O  (cytosol)
   Genes: MPCEIHND_00344 or MPCEIHND_01860

8. acetyl-CoA carboxylase, EC 6.4.1.2
   acetyl-CoA(4-) + ATP(4-) + hydrogencarbonate → ADP(3-) + hydron + malonyl-CoA(5-) + phosphate  (cytosol)
   Genes: MPCEIHND_00317 and MPCEIHND_01268 and MPCEIHND_01269 and MPCEIHND_02569

9. 3-hydroxyacyl-CoA dehydrogenase (3-oxotetradecanoyl-CoA), EC 1.1.1.211, 1.1.1.35
   3-oxotetradecanoyl-CoA(4-) + hydron + NADH(2-) ⇌ (S)-3-hydroxytetradecanoyl-CoA(4-) + NAD(1-)  (cytosol)
   Genes: MPCEIHND_01860 or MPCEIHND_00344

10. 3-hydroxyacyl-CoA dehydrogenase (3-oxodecanoyl-CoA), EC 1.1.1.211, 1.1.1.35
   3-oxodecanoyl-CoA(4-) + hydron + NADH(2-) ⇌ (S)-3-hydroxydecanoyl-CoA(4-) + NAD(1-)  (cytosol)
   Genes: MPCEIHND_01860 or MPCEIHND_00344

11. 3-hydroxyacyl-CoA dehydrogenase (3-oxododecanoyl-CoA), EC 1.1.1.211, 1.1.1.35
   3-oxolauroyl-CoA(4-) + hydron + NADH(2-) ⇌ (S)-3-hydroxylauroyl-CoA(4-) + NAD(1-)  (cytosol)
   Genes: MPCEIHND_01860 or MPCEIHND_00344

12. 3-hydroxyacyl-CoA dehydratase (3-hydroxydodecanoyl-CoA), EC 4.2.1.17, 4.2.1.74
   (S)-3-hydroxylauroyl-CoA(4-) ⇌ trans-dodec-2-enoyl-CoA(4-) + H2O  (cytosol)
   Genes: MPCEIHND_00344 or MPCEIHND_01860

13. 3-hydroxyacyl-CoA dehydrogenase (3-oxohexadecanoyl-CoA), EC 1.1.1.211, 1.1.1.35
   3-oxopalmitoyl-CoA(4-) + hydron + NADH(2-) ⇌ (S)-3-hydroxypalmitoyl-CoA(4-) + NAD(1-)  (cytosol)
   Genes: MPCEIHND_00344 or MPCEIHND_01860

14. 3-hydroxyacyl-CoA dehydrogenase (acetoacetyl-CoA), EC 1.1.1.35
   acetoacetyl-CoA(4-) + hydron + NADH(2-) ⇌ (S)-3-hydroxybutanoyl-CoA(4-) + NAD(1-)  (cytosol)
   Genes: MPCEIHND_01860 or MPCEIHND_00344

15. 3-hydroxyacyl-CoA dehydratase (3-hydroxybutanoyl-CoA), EC 4.2.1.150, 4.2.1.17, 4.2.1.55
   (S)-3-hydroxybutanoyl-CoA(4-) ⇌ crotonoyl-CoA(4-) + H2O  (cytosol)
   Genes: MPCEIHND_00344 or MPCEIHND_01860

16. 3-hydroxyacyl-CoA dehydrogenase (3-oxohexanoyl-CoA), EC 1.1.1.211, 1.1.1.35
   3-oxohexanoyl-CoA(4-) + hydron + NADH(2-) ⇌ (S)-3-hydroxyhexanoyl-CoA(4-) + NAD(1-)  (cytosol)
   Genes: MPCEIHND_01860 or MPCEIHND_00344

17. 3-hydroxyacyl-CoA dehydratase (3-hydroxyhexanoyl-CoA), EC 4.2.1.17, 4.2.1.74
   (S)-3-hydroxyhexanoyl-CoA(4-) ⇌ H2O + trans-hex-2-enoyl-CoA(4-)  (cytosol)
   Genes: MPCEIHND_00344 or MPCEIHND_01860

18. 3-hydroxyacyl-CoA dehydrogenase (3-oxooctanoyl-CoA), EC 1.1.1.211, 1.1.1.35
   3-oxooctanoyl-CoA(4-) + hydron + NADH(2-) ⇌ (S)-3-hydroxyoctanoyl-CoA(4-) + NAD(1-)  (cytosol)
   Genes: MPCEIHND_01860 or MPCEIHND_00344

19. 3-hydroxyacyl-CoA dehydratase (3-hydroxyoctanoyl-CoA), EC 4.2.1.17, 4.2.1.74
   (S)-3-hydroxyoctanoyl-CoA(4-) ⇌ H2O + trans-oct-2-enoyl-CoA(4-)  (cytosol)
   Genes: MPCEIHND_00344 or MPCEIHND_01860

20. 3-hydroxyacyl-CoA dehydrogenase (3-oxooctadecanoyl-CoA), peroxisomal, EC 1.1.1.35
   3-oxooctadecanoyl-CoA(4-) + hydron + NADH(2-) ⇌ (3S)-3-hydroxyoctadecanoyl-CoA(4-) + NAD(1-)  (cytosol)
   Genes: MPCEIHND_01860 or MPCEIHND_00344

21. acetyl-CoA C-acyltransferase (tetradecanoyl-CoA) (r)
   acetyl-CoA(4-) + myristoyl-CoA(4-) ⇌ 3-oxopalmitoyl-CoA(4-) + coenzyme A(4-)  (cytosol)
   Genes: MPCEIHND_00345 or MPCEIHND_01859

22. acetyl-CoA C-acyltransferase (butanoyl-CoA) (r), EC 2.3.1.16, 2.3.1.9
   acetyl-CoA(4-) + butyryl-CoA(4-) ⇌ 3-oxohexanoyl-CoA(4-) + coenzyme A(4-)  (cytosol)
   Genes: MPCEIHND_00345 or MPCEIHND_01859

23. acetyl-CoA C-acyltransferase (hexanoyl-CoA) (r), EC 2.3.1.9
   acetyl-CoA(4-) + hexanoyl-CoA(4-) ⇌ 3-oxooctanoyl-CoA(4-) + coenzyme A(4-)  (cytosol)
   Genes: MPCEIHND_00345 or MPCEIHND_01859

24. acetyl-CoA C-acyltransferase (octanoyl-CoA) (r), EC 2.3.1.16, 2.3.1.9
   acetyl-CoA(4-) + octanoyl-CoA(4-) ⇌ 3-oxodecanoyl-CoA(4-) + coenzyme A(4-)  (cytosol)
   Genes: MPCEIHND_00345 or MPCEIHND_01859

25. acetyl-CoA C-acyltransferase (decanoyl-CoA) (r), EC 2.3.1.9
   acetyl-CoA(4-) + decanoyl-CoA(4-) ⇌ 3-oxolauroyl-CoA(4-) + coenzyme A(4-)  (cytosol)
   Genes: MPCEIHND_01859 or MPCEIHND_00345

26. acetyl-CoA C-acyltransferase (dodecanoyl-CoA) (r)
   acetyl-CoA(4-) + lauroyl-CoA(4-) ⇌ 3-oxotetradecanoyl-CoA(4-) + coenzyme A(4-)  (cytosol)
   Genes: MPCEIHND_00345 or MPCEIHND_01859

27. acetyl-CoA C-acetyltransferase, EC 2.3.1.9
   2 acetyl-CoA(4-) ⇌ acetoacetyl-CoA(4-) + coenzyme A(4-)  (cytosol)
   Genes: MPCEIHND_00345 or MPCEIHND_01859

28. acetyl-CoA acyltransferase (hexadecanoyl-CoA), (r)
   3-oxooctadecanoyl-CoA(4-) + coenzyme A(4-) ⇌ acetyl-CoA(4-) + palmitoyl-CoA(4-)  (cytosol)
   Genes: MPCEIHND_00345 or MPCEIHND_01859

29. acetyl-CoA:oxalate CoA-transferase
   acetyl-CoA(4-) + oxalate(2-) ⇌ acetate + oxalyl-CoA(5-)  (cytosol)
   Genes: MPCEIHND_00427